Cardiolipin Biosynthesis CL(20:5(5Z,8Z,11Z,14Z,17Z)/18:0/20:4(5Z,8Z,11Z,14Z)/22:5(7Z,10Z,13Z,16Z,19Z)) (SMP0695181)

Organism: Rattus norvegicus
Category: Metabolite Pathway / Metabolic

Description
Cardiolipin (CL) is an important component of the inner mitochondrial membrane where it constitutes about 20% of the total lipid composition. It is essential for the optimal function of numerous enzymes that are involved in mitochondrial energy metabolism (Wikipedia). Cardiolipin biosynthesis occurs mainly in the mitochondria, but there also exists an alternative synthesis route for CDP-diacylglycerol that takes place in the endoplasmic reticulum. This second route may supplement this pathway. All membrane-localized enzymes are coloured dark green in the image. First, dihydroxyacetone phosphate (or glycerone phosphate) from glycolysis is used by the cytosolic enzyme glycerol-3-phosphate dehydrogenase [NAD(+)] to synthesize sn-glycerol 3-phosphate. Second, the mitochondrial outer membrane enzyme glycerol-3-phosphate acyltransferase esterifies an acyl-group to the sn-1 position of sn-glycerol 3-phosphate to form 1-acyl-sn-glycerol 3-phosphate (lysophosphatidic acid or LPA). Third, the enzyme 1-acyl-sn-glycerol-3-phosphate acyltransferase converts LPA into phosphatidic acid (PA or 1,2-diacyl-sn-glycerol 3-phosphate) by esterifying an acyl-group to the sn-2 position of the glycerol backbone. PA is then transferred to the inner mitochondrial membrane to continue cardiolipin synthesis. Fourth, magnesium-dependent phosphatidate cytidylyltransferase catalyzes the conversion of PA into CDP-diacylglycerol. Fifth, CDP-diacylglycerol--glycerol-3-phosphate 3-phosphatidyltransferase synthesizes phosphatidylglycerophosphate (PGP). Sixth, phosphatidylglycerophosphatase and protein-tyrosine phosphatase dephosphorylates PGP to form phosphatidylglycerol (PG). Last, cardiolipin synthase catalyzes the synthesis of cardiolipin by transferring a phosphatidyl group from a second CDP-diacylglycerol to PG. It requires a divalent metal cation cofactor.

References
PMID 15057822, PMID 22673903, PMID 15489334, PMID 15632090